GLYCINE, SERINE, ALANINE AND THREONINE METABOLISM in an organism or community that the file does not name
Subsystem of reduced_model_S5 (LewisLabUCSD/iCHO3K), a genome-scale metabolic model of an organism or community that the file does not name. It holds 20 reactions and 23 genes.

1. 2-Aminoacrylate hydrolysis (2AMACHYD), EC 4.3.1.17
   h2o + 2-aminoacrylate -> ammonium + pyruvate  (cytosol)
   Genes: Sds or Sdsl

2. L-Serine:pyruvate aminotransferase Glycine, serine and threonine metabolism EC:2.6.1.51 (r0160)
   pyruvate + l-serine -> l-alanine + hydroxypyruvate  (cytosol)
   Genes: Agxt

3. Aldose reductase (ALR), EC 1.2.1.19, 1.2.1.23, 1.2.1.49
   h2o + NADP+ + methylglyoxal -> 2 H+ + NADPH + pyruvate  (cytosol)
   Genes: Akr1b1

4. p-cumic alcohol:NAD+ oxidoreductase Glycine, serine and threonine metabolism EC:1.2.1.8 (BETALDHx)
   h2o + NAD+ + betaine aldehyde <-> 2 H+ + NADH + glycine betaine  (cytosol)
   Genes: Aldh7a1 or Aldh9a1

5. p-Cumic alcohol:NADP+ oxidoreductase Glycine, serine and threonine metabolism EC:1.2.1.8 (r0553)
   h2o + NADP+ + betaine aldehyde <-> 2 H+ + NADPH + glycine betaine  (cytosol)
   Genes: Aldh7a1

6. choline dehydrogenase (FAD acceptor), mitochondrial (CHOLD2m), EC 1.1.99.1
   FAD + choline c5h14no -> FADH2 + betaine aldehyde  (mitochondrion)
   Genes: Chdh

7. betaine-aldehyde dehydrogenase, mitochondrial (BETALDHxm), EC 1.2.1.8
   h2o + NAD+ + betaine aldehyde -> 2 H+ + NADH + glycine betaine  (mitochondrion)
   Genes: Aldh7a1

8. glycine hydroxymethyltransferase, reversible, mitochondrial (GHMT2rm), EC 2.1.2.1
   5,6,7,8-tetrahydrofolate + l-serine <-> glycine + h2o + 5,10-methylenetetrahydrofolate  (mitochondrion)
   Genes: Shmt2 or Shmt1

9. 5-aminolevulinate synthase (ALASm), EC 2.3.1.37
   glycine + H+ + succinyl-coa -> CoA + co2 + 5-amino-4-oxopentanoate  (mitochondrion)
   Genes: Alas2 or Alas1

10. glycine-cleavage complex (lipoamide), mitochondrial (GCC2am), EC 1.4.4.2
   glycine + H+ + lipoamide c8h15nos2 <-> co2 + s aminomethyldihydrolipoamide c9h21n2os2  (mitochondrion)
   Genes: Gldc and (Gcsh or LOC100756550)

11. glycine-cleavage system (lipoamide) irreversible, mitochondrial (GCC2bim), EC 2.1.2.10
   s aminomethyldihydrolipoamide c9h21n2os2 + 5,6,7,8-tetrahydrofolate -> ammonium + dihydrolipoamide c8h17nos2 + 5,10-methylenetetrahydrofolate  (mitochondrion)
   Genes: Amt and (Gcsh or LOC100756550)

12. dihydrolipoamide dehydrogenase (GCC2cm), EC 1.8.1, 1.8.1.4
   NAD+ + dihydrolipoamide c8h17nos2 <-> H+ + NADH + lipoamide c8h15nos2  (mitochondrion)
   Genes: Dld and (Gcsh or LOC100756550)

13. glycine-cleavage complex (lipoylprotein), mitochondrial (GCCam), EC 1.4.4.2
   glycine + H+ + lipoylprotein s2x <-> co2 + s aminomethyldihydrolipoylprotein ch6ns2x  (mitochondrion)
   Genes: Gldc and (Gcsh or LOC100756550)

14. glycine-cleavage complex (lipoylprotein) irreversible, mitochondrial (GCCbim), EC 2.1.2.10
   5,6,7,8-tetrahydrofolate + s aminomethyldihydrolipoylprotein ch6ns2x -> ammonium + 5,10-methylenetetrahydrofolate + dihydrolipolprotein h2s2x  (mitochondrion)
   Genes: Amt and (Gcsh or LOC100756550)

15. glycine-cleavage complex (lipoylprotein), mitochondrial (GCCcm), EC 1.8.1.4
   NAD+ + dihydrolipolprotein h2s2x <-> H+ + NADH + lipoylprotein s2x  (mitochondrion)
   Genes: Dld or LOC100774281

16. Glycolate:Oxygen 2-Oxidoreductase (HMR_7703)
   o2 + glycolate c2h3o3 -> hydrogen peroxide + glyoxylate  (cytosol)
   Genes: Hao1 or Hao2

17. phosphoglycerate dehydrogenase (PGCD), EC 1.1.1.95
   NAD+ + 3-phospho-d-glycerate -> H+ + NADH + 3-phosphohydroxypyruvate  (cytosol)
   Genes: Phgdh

18. phosphoserine transaminase (PSERT), EC 2.6.1.52
   l-glutamate(1-) + 3-phosphohydroxypyruvate -> 2-oxoglutarate + o-phospho-l-serine  (cytosol)
   Genes: Psat1

19. phosphoserine phosphatase (L-serine) (PSP_L), EC 3.1.3.3
   h2o + o-phospho-l-serine -> phosphate + l-serine  (cytosol)
   Genes: Psph

20. serine-pyruvate aminotransferase (SPAm)
   pyruvate + l-serine -> l-alanine + hydroxypyruvate  (mitochondrion)
   Genes: Agxt2